Path2Models BMID000000141800: Taurine and hypotaurine metabolism
Organism: Rhodopirellula baltica (strain SH1)
4 reactions and 8 genes.
The model assigns no subsystems; reactions are grouped by the KEGG pathway of their KEGG reaction, so a group may be only a fragment of its pathway. Arrows are two-way because the pipeline did not curate directions.

1. L-Alanine:NAD+ oxidoreductase (deaminating) (MNXR621_i), EC 1.4.1.1
   H2O + L-alanine zwitterion + NAD(+) ⇌ H(+) + NADH(2-) + NH4(+) + pyruvate  (intracellular)
   Genes: RB1363
   KEGG R00396

2. L-glutamate:NAD+ oxidoreductase (deaminating) (MNXR32818_i), EC 1.4.1.2, 1.4.1.3, 1.4.1.4
   H2O + NAD(+) + L-glutamate ⇌ H(+) + NADH(2-) + NH4(+) + 2-oxoglutarate  (intracellular)
   Genes: RB6930 or RB12864 or RB5653 or RB5654
   KEGG R00243

3. acetyl-CoA:phosphate acetyltransferase (MNXR4502_i), EC 2.3.1.8
   CoA + acetyl phosphate(2-) ⇌ acetyl-CoA(4-) + phosphate  (intracellular)
   Genes: RB9654
   KEGG R00230

4. ATP:acetate phosphotransferase (MNXR390_i), EC 2.7.2.1, 2.7.2.15
   acetyl phosphate(2-) + ADP ⇌ acetate + ATP  (intracellular)
   Genes: RB2582 or RB9655
   KEGG R00315